GCA_002925905.1 (dienerlab/2026_strain_course): L-sorbose degradation
Organism: an organism or community that the file does not name
3 reactions and 4 genes.

reaction | equation | compartment | EC | gene rule | PMID
rxn02313_c0: rxn02313 | H+ + NADPH + L-Sorbose 1P <-> NADP + Sorbitol 6-phosphate | cytosol | 1.1.1.- | PRDB01000001_1_507 | -
rxn03886_c0: D-sorbitol-6-phosphate:NAD 2-oxidoreductase | NAD + Sorbitol 6-phosphate <-> H+ + NADH + D-fructose-6-phosphate | cytosol | 1.1.1.140 | PRDB01000001_1_512 or PRDB01000005_1_24 | -
rxn15354_c0: D-Mannitol-1-phosphate:NAD+ 5-oxidoreductase | NAD + D-mannitol-1-phosphate <-> H+ + NADH + 6-O-phosphonato-beta-D-fructofuranose | cytosol | 1.1.1.17 | PRDB01000001_1_507 or PRDB01000001_1_512 or PRDB01000001_1_53 or PRDB01000005_1_24 | -